Nitrogen metabolism in Vibrio mimicus VM573
Subsystem of AGORA2 Vibrio mimicus VM573, a genome-scale metabolic model of Vibrio mimicus VM573, version 2.01. It holds 4 reactions and 4 genes.

1. NADH:hydroxylamine oxidoreductase
   Water + Nicotinamide adenine dinucleotide + Ammonium ⇌ 2 proton + Hydroxylamine + Nicotinamide adenine dinucleotide - reduced  (cytosol)
   Genes: VMD_RS01605 or WP_000458664.1

2. nitric oxide dioxygenase, EC 1.14.12.17
   Nicotinamide adenine dinucleotide - reduced + 2 Nitric oxide + 2 O2 → proton + Nicotinamide adenine dinucleotide + 2 Nitrate  (cytosol)
   Genes: VMD_RS17165

3. nitrate reductase NADPH, EC 1.7.1.3
   proton + Nicotinamide adenine dinucleotide phosphate - reduced + Nitrate → Water + Nicotinamide adenine dinucleotide phosphate + Nitrite  (cytosol)
   Genes: VMD_RS17105

4. nitric oxide dioxygenase, EC 1.14.12.17
   Nicotinamide adenine dinucleotide phosphate - reduced + 2 Nitric oxide + 2 O2 → proton + Nicotinamide adenine dinucleotide phosphate + 2 Nitrate  (cytosol)
   Genes: VMD_RS17165